A KEGG organism pathway
Organism: Rahnella aceris ZF458 (Prokaryotes > Bacteria > Enterobacteria > Rahnella)
Derived from the reference map by orthology, which does not show that the pathway is active here.

[Reactions]
  D-Ornithine <=> 5-Amino-2-oxopentanoic acid. D-Ornithine + 2-Oxo acid <=> 5-Amino-2-oxopentanoic acid + D-Amino acid (R02459, EC 2.6.1.21). Catalysed by D-alanine transaminase: JHW33_04790.
  D-Arginine <=> 5-Guanidino-2-oxopentanoate. D-Arginine + 2-Oxo acid <=> 5-Guanidino-2-oxopentanoate + D-Amino acid (R02924, EC 2.6.1.21). Catalysed by D-alanine transaminase: JHW33_04790.
  L-Alanine <=> D-Alanine (R00401, EC 5.1.1.1). Catalysed by alanine racemase: dadX (JHW33_06645), alr (JHW33_14760).
  D-Alanine <=> Pyruvate. D-Alanine + 2-Oxoglutarate <=> Pyruvate + D-Glutamate (R01148, EC 2.6.1.21). Catalysed by D-alanine transaminase: JHW33_04790.
  D-Alanine => D-Alanyl-D-alanine. ATP + 2 D-Alanine <=> ADP + Orthophosphate + D-Alanyl-D-alanine (R01150, EC 6.3.2.4). Catalysed by D-alanine-D-alanine ligase: ddlA (JHW33_09510), JHW33_12845.
  D-Alanine <=> Pyruvate. D-Amino acid + Pyruvate <=> 2-Oxo acid + D-Alanine (R01344, EC 2.6.1.21). Catalysed by D-alanine transaminase: JHW33_04790.
  D-Alanine => O-D-Alanyl-poly(ribitol phosphate). ATP + D-Alanine + Poly(ribitol phosphate) <=> AMP + Diphosphate + O-D-Alanyl-poly(ribitol phosphate) (R02718, EC 6.1.1.13). Catalysed by D-alanine--poly(phosphoribitol) ligase subunit 1: JHW33_25900, JHW33_25905.
  D-Glutamine => D-Glutamate. D-Glutamine + H2O <=> D-Glutamate + Ammonia (R01579, EC 3.5.1.2). Catalysed by glutaminase: glsB (JHW33_12010).
  D-Glutamate => UDP-N-acetylmuramoyl-L-alanyl-D-glutamate. ATP + UDP-N-acetylmuramoyl-L-alanine + D-Glutamate <=> ADP + Orthophosphate + UDP-N-acetylmuramoyl-L-alanyl-D-glutamate (R02783, EC 6.3.2.9). Catalysed by UDP-N-acetylmuramoylalanine--D-glutamate ligase: murD (JHW33_12865).
  D-Glutamate => N-Acetyl-D-glutamate. D-Glutamate + Acetyl-CoA <=> N-Acetyl-D-glutamate + CoA (R13096, EC 2.3.1.-). Catalysed by D-glutamate N-acetyltransferase: JHW33_04815.
  N-Acetyl-D-glutamate <=> N-Acetyl-L-glutamate (R13097, EC 5.1.1.25). Catalysed by L-Ala-D/L-Glu epimerase / N-acetyl-D-glutamate racemase: JHW33_02535, ycjG (JHW33_04820), ycjG (JHW33_06515).
  L-Glutamate <=> D-Glutamate (R00260, EC 5.1.1.3). Catalysed by glutamate racemase: murI (JHW33_15845).
  D-Serine <=> Pyruvate. D-Serine <=> Pyruvate + Ammonia (R00221, EC 4.3.1.18). Catalysed by D-serine dehydratase: JHW33_19890.
  D-Phenylalanine => Phenylpyruvate. D-Phenylalanine + H2O + Quinone <=> Phenylpyruvate + Ammonia + Hydroquinone (R01374, EC 1.4.5.1). Catalysed by D-amino-acid dehydrogenase: JHW33_06650.
  D-Phenylalanine <=> Phenylpyruvate. D-Phenylalanine + 2-Oxoglutarate <=> Phenylpyruvate + D-Glutamate (R01582, EC 2.6.1.21). Catalysed by D-alanine transaminase: JHW33_04790.
  D-Cysteine => Pyruvate. D-Cysteine + H2O <=> Hydrogen sulfide + Ammonia + Pyruvate (R01874, EC 4.4.1.15). Catalysed by D-cysteine desulfhydrase: JHW33_04640.
  LL-2,6-Diaminoheptanedioate <=> meso-2,6-Diaminoheptanedioate (R02735, EC 5.1.1.7). Catalysed by diaminopimelate epimerase: dapF (JHW33_03875), dapF (JHW33_15590).
  meso-2,6-Diaminoheptanedioate => L-Lysine. meso-2,6-Diaminoheptanedioate <=> L-Lysine + CO2 (R00451, EC 4.1.1.20). Catalysed by diaminopimelate decarboxylase: lysA (JHW33_20755).
  D-Lysine => 6-Amino-2-oxohexanoate. D-Lysine + 2-Oxo acid <=> 6-Amino-2-oxohexanoate + D-Amino acid (R02851, EC 2.6.1.21). Catalysed by D-alanine transaminase: JHW33_04790.

Name of this pathway: D-Amino acid metabolism - Rahnella aceris ZF458
KEGG pathway race00470
Class: Metabolism > Metabolism of other amino acids
